Cardiolipin Biosynthesis CL(i-12:0/i-14:0/18:0/i-21:0) (SMP0389991)

Organism: Homo sapiens
Category: Metabolite Pathway / Metabolic

Reactions among these elements:
1. Dihydroxyacetone phosphate + NADH => Glycerol 3-phosphate + NAD; enzyme: Glycerol-3-phosphate dehydrogenase [NAD(+)], cytoplasmic (GPD1)
2. Isododecanoyl-CoA + Glycerol 3-phosphate => Coenzyme A + LysoPA(i-12:0/0:0); enzyme: Glycerol-3-phosphate acyltransferase (GPAM)
3. LysoPA(i-12:0/0:0) + Isotetradecanoyl-CoA => PA(i-12:0/i-14:0) + Coenzyme A; enzyme: 1-Acyl-sn-glycerol-3-phosphate acyltransferase epsilon (AGPAT5)
4. Cytidine triphosphate + PA(i-12:0/i-14:0) => Pyrophosphate + CDP-DG(i-12:0/i-14:0); enzyme: Phosphatidate cytidylyltransferase 2 (CDS2)
5. CDP-DG(i-12:0/i-14:0) + Glycerol 3-phosphate => PGP(i-12:0/i-14:0) + Cytidine monophosphate; enzyme: CDP-diacylglycerol--glycerol-3-phosphate 3-phosphatidyltransferase, mitochondrial (PGS1)

Proteins:
Glycerol-3-phosphate dehydrogenase [NAD(+)], cytoplasmic (GPD1, P21695); 1-Acyl-sn-glycerol-3-phosphate acyltransferase epsilon (AGPAT5, Q9NUQ2); Phosphatidate cytidylyltransferase 2 (CDS2, O95674); CDP-diacylglycerol--glycerol-3-phosphate 3-phosphatidyltransferase, mitochondrial (PGS1, Q32NB8); Phosphatidylglycerophosphatase and protein-tyrosine phosphatase 1 (PTPMT1, Q8WUK0); Cardiolipin synthase (CRLS1, Q9UJA2); Glycerol-3-phosphate acyltransferase

Genes in the diagram:
GPAM

Metabolites:
CDP-DG(i-12:0/i-14:0); Coenzyme A; Cytidine monophosphate; Cytidine triphosphate; Dihydroxyacetone phosphate; Glycerol 3-phosphate; Hydrogen Ion; Isododecanoyl-CoA; Isotetradecanoyl-CoA; LysoPA(i-12:0/0:0); NAD; NADH; PA(i-12:0/i-14:0); PG(16:0/16:0); PGP(i-12:0/i-14:0); Phosphate; Pyrophosphate; Water

Description:
Cardiolipin (CL) is an important component of the inner mitochondrial membrane where it constitutes about 20% of the total lipid composition. It is essential for the optimal function of numerous enzymes that are involved in mitochondrial energy metabolism (Wikipedia). Cardiolipin biosynthesis occurs mainly in the mitochondria, but there also exists an alternative synthesis route for CDP-diacylglycerol that takes place in the endoplasmic reticulum. This second route may supplement this pathway. All membrane-localized enzymes are coloured dark green in the image. First, dihydroxyacetone phosphate (or glycerone phosphate) from glycolysis is used by the cytosolic enzyme glycerol-3-phosphate dehydrogenase [NAD(+)] to synthesize sn-glycerol 3-phosphate. Second, the mitochondrial outer membrane enzyme glycerol-3-phosphate acyltransferase esterifies an acyl-group to the sn-1 position of sn-glycerol 3-phosphate to form 1-acyl-sn-glycerol 3-phosphate (lysophosphatidic acid or LPA). Third, the enzyme 1-acyl-sn-glycerol-3-phosphate acyltransferase converts LPA into phosphatidic acid (PA or 1,2-diacyl-sn-glycerol 3-phosphate) by esterifying an acyl-group to the sn-2 position of the glycerol backbone. PA is then transferred to the inner mitochondrial membrane to continue cardiolipin synthesis. Fourth, magnesium-dependent phosphatidate cytidylyltransferase catalyzes the conversion of PA into CDP-diacylglycerol. Fifth, CDP-diacylglycerol--glycerol-3-phosphate 3-phosphatidyltransferase synthesizes phosphatidylglycerophosphate (PGP). Sixth, phosphatidylglycerophosphatase and protein-tyrosine phosphatase dephosphorylates PGP to form phosphatidylglycerol (PG). Last, cardiolipin synthase catalyzes the synthesis of cardiolipin by transferring a phosphatidyl group from a second CDP-diacylglycerol to PG. It requires a divalent metal cation cofactor.

References:
PMID 16678169, PMID 21173190, PMID 22409430, PMID 16460752, PMID 24549054, PMID 7772607, PMID 14702039, PMID 17974005